One subsystem of Lactobacillus paracasei subsp. paracasei Lpp49 (Tjmoutinho/Lactobacillus), a genome-scale metabolic model of Lacticaseibacillus paracasei subsp. paracasei Lpp49: 8 reactions and 6 genes.
The model file names no subsystems; reactions are grouped by the subsystem or pathway that their identifiers have in BiGG, VMH, KEGG or MetaCyc, so a group may be only a fragment of its pathway.

1. Acetyl-L,L-diaminopimelate aminotransferase, EC 2.6.1.-
   2-Oxoglutarate + N-acetyl-LL-2,6-diaminopimelate ⇌ L-Glutamate + L-2-Acetamido-6-oxopimelate  (cytosol)
   Genes: 1256213_._3_._peg_._2731 or 1256213_._3_._peg_._390

2. Acetyl-CoA:L-2,3,4,5-tetrahydrodipicolinate N2-acetyltransferase, EC 2.3.1.89
   H2O + Acetyl-CoA + tetrahydrodipicolinate ⇌ CoA + L-2-Acetamido-6-oxopimelate  (cytosol)
   Genes: 1256213_._3_._peg_._74

3. N6-Acetyl-LL-2,6-diaminoheptanedioate amidohydrolase, EC 3.5.1.47
   H2O + N-acetyl-LL-2,6-diaminopimelate ⇌ Acetate + LL-2,6-Diaminopimelate  (cytosol)
   Genes: 1256213_._3_._peg_._75

4. LL-2,6-Diaminoheptanedioate 2-epimerase, EC 5.1.1.7
   LL-2,6-Diaminopimelate ⇌ meso-2,6-Diaminopimelate  (cytosol)
   Genes: 1256213_._3_._peg_._71

5. meso-2,6-diaminoheptanedioate carboxy-lyase (L-lysine-forming), EC 4.1.1.20
   H+ + meso-2,6-Diaminopimelate ⇌ CO2 + L-Lysine  (cytosol)
   Genes: 1256213_._3_._peg_._73

6. UDP-N-acetylmuramoyl-L-alanyl-D-glutamate:(L)-meso-2,6-diaminoheptanedioate gamma-ligase (ADP-forming), EC 6.3.2.13
   ATP + meso-2,6-Diaminopimelate + UDP-N-acetylmuramoyl-L-alanyl-D-glutamate → ADP + Phosphate + H+ + UDP-N-acetylmuramoyl-L-alanyl-D-gamma-glutamyl-meso-2-6-diaminopimelate  (cytosol)

7. UDP-N-acetylmuramoyl-L-alanyl-D-glutamyl-meso-2,6-diaminoheptanedioate:D-alanyl-D-alanine ligase(ADP-forming), EC 6.3.2.10, 6.3.2.15
   ATP + Ala-Ala + UDP-N-acetylmuramoyl-L-alanyl-D-gamma-glutamyl-meso-2-6-diaminopimelate → ADP + Phosphate + H+ + UDP-N-acetylmuramoyl-L-alanyl-D-glutamyl-6-carboxy-L-lysyl-D-alanyl- D-alanine  (cytosol)

8. rxn03012, EC 3.5.99.-
   L-2-Amino-6-oxopimelate → H2O + H+ + tetrahydrodipicolinate  (cytosol)

Genes: 1256213_._3_._peg_._2731, 1256213_._3_._peg_._390, 1256213_._3_._peg_._74, 1256213_._3_._peg_._71, 1256213_._3_._peg_._75, 1256213_._3_._peg_._73

Subsystem: Lysine biosynthesis